One subsystem of Arabidopsis (sysbiolux/ISB705MetabolicNetworkModeling), a genome-scale metabolic model of Arabidopsis thaliana: 18 reactions and 31 genes.
The model file names no subsystems; reactions are grouped by the subsystem or pathway that their identifiers have in BiGG, VMH, KEGG or MetaCyc, so a group may be only a fragment of its pathway.

- (S)-Malate_x + NAD+_x <=> H+_x + NADH_x + Oxaloacetate_x. malate dehydrogenase, cytosolic, putative, encoded by c-NAD-MDH1 [AT1G04410] or mMDH1 [AT1G53240] or PMDH1 [AT2G22780] or mMDH2 [AT3G15020] or MDH [AT3G47520] or PMDH2 [AT5G09660] or c-NAD-MDH2 [AT5G43330] or c-NAD-MDH3 [AT5G56720] or AT5G58330.
- (S)-Malate_x + NAD+_x <=> H+_x + NADH_x + Oxaloacetate_x. malate dehydrogenase [NAD], mitochondrial, encoded by c-NAD-MDH1 [AT1G04410] or mMDH1 [AT1G53240] or PMDH1 [AT2G22780] or mMDH2 [AT3G15020] or MDH [AT3G47520] or PMDH2 [AT5G09660] or c-NAD-MDH2 [AT5G43330] or c-NAD-MDH3 [AT5G56720] or AT5G58330.
- (S)-Malate_x + NAD+_x <=> H+_x + NADH_x + Oxaloacetate_x. malate dehydrogenase, glyoxysomal, putative, encoded by c-NAD-MDH1 [AT1G04410] or mMDH1 [AT1G53240] or PMDH1 [AT2G22780] or mMDH2 [AT3G15020] or MDH [AT3G47520] or PMDH2 [AT5G09660] or c-NAD-MDH2 [AT5G43330] or c-NAD-MDH3 [AT5G56720] or AT5G58330.
- (S)-Malate_x + NAD+_x <=> H+_x + NADH_x + Oxaloacetate_x. malate dehydrogenase [NAD], chloroplast (MDH), encoded by c-NAD-MDH1 [AT1G04410] or mMDH1 [AT1G53240] or PMDH1 [AT2G22780] or mMDH2 [AT3G15020] or MDH [AT3G47520] or PMDH2 [AT5G09660] or c-NAD-MDH2 [AT5G43330] or c-NAD-MDH3 [AT5G56720] or AT5G58330.
- Isocitrate_x + NAD+_x <=> 2-Oxoglutarate_x + CO2 + H+_x + NADH_x. isocitrate dehydrogenase subunit 2 / NAD+ isocitrate dehydrogenase subunit 2, mitochondrial, no gene assigned.
- 2-Oxoglutarate_x + Thiamin diphosphate_m => 3-Carboxy-1-hydroxypropyl-ThPP + CO2. 2-oxoglutarate dehydrogenase E1 component, putative / oxoglutarate decarboxylase, putative / alpha-ketoglutaric dehydrogenase, putative, encoded by AT3G55410 or AT5G65750.
- 3-Carboxy-1-hydroxypropyl-ThPP + Enzyme N6-(lipoyl)lysine => Thiamin diphosphate_m + [Dihydrolipoyllysine-residue succinyltransferase]S-succinyldihydrolipoyllysine. 2-oxoglutarate dehydrogenase E1 component, putative / oxoglutarate decarboxylase, putative / alpha-ketoglutaric dehydrogenase, putative, encoded by AT3G55410 or AT5G65750.
- Succinyl-CoA <=> CoA_x + [Dihydrolipoyllysine-residue succinyltransferase]S-succinyldihydrolipoyllysine. 2-oxoacid dehydrogenase family protein, encoded by AT4G26910 or AT5G55070.
- ATP_x + Citrate_x + CoA_x => ADP_p + Acetyl-CoA + Orthophosphate_p + Oxaloacetate_x. ATP-citrate synthase, putative / ATP-citrate (pro-S-)-lyase, putative / citrate cleavage enzyme, putative, encoded by ACLA-3 [AT1G09430] or ACLA-1 [AT1G10670] or ACLA-2 [AT1G60810] or ACLB-1 [AT3G06650] or ACLB-2 [AT5G49460].
- ATP_x + CoA_x + Succinate_x <=> ADP_p + Orthophosphate_p + Succinyl-CoA. succinyl-CoA synthetase, encoded by AT2G20420 or AT5G08300 or AT5G23250.
- CO2 + Reduced ferredoxin + Succinyl-CoA => 2-Oxoglutarate_x + CoA_x + Oxidized ferredoxin. 2-oxoglutarate synthase, no gene assigned.
- Acetyl-CoA + H2O_x + Oxaloacetate_x => Citrate_x + CoA_x. citrate synthase, glyoxysomal, putative, no gene assigned.
- Citrate_x <=> H2O_x + cis-Aconitate. aconitate hydratase, cytoplasmic, putative / citrate hydro-lyase/aconitase, putative, no gene assigned.
- Acetyl-CoA + H2O_x + Oxaloacetate_x => Citrate_x + CoA_x. citrate synthase, mitochondrial, putative, no gene assigned.
- (S)-Malate_x <=> Fumarate + H2O_x. fumarate hydratase, putative / fumarase, putative, encoded by FUM1 [AT2G47510] or FUM2 [AT5G50950].
- Succinate_x + Ubiquinone <=> Fumarate + Ubiquinol. succinate dehydrogenase [ubiquinone] flavoprotein subunit, mitochondrial, putative / flavoprotein subunit of complex II, putative, encoded by SDH1-2 [AT2G18450] or SDH2-1 [AT3G27380] or SDH2-2 [AT5G40650] or SDH2-3 [AT5G65165] or SDH1-1 [AT5G66760].
- H2O_x + cis-Aconitate <=> Isocitrate_x. aconitate hydratase, cytoplasmic, putative / citrate hydro-lyase/aconitase, putative, encoded by ACO3 [AT2G05710] or ACO2 [AT4G26970] or ACO1 [AT4G35830].
- ATP_x + HCO3- + Pyruvate_p => ADP_p + Orthophosphate_p + Oxaloacetate_x. pyruvate carboxylase, no gene assigned.

Subsystem: Citrate cycle (TCA cycle)